Pathway: Teichoic acid biosynthesis - Salmonella enterica subsp. enterica serovar Typhimurium var. 5- CFSAN001921
KEGG pathway setc00552
Organism: Salmonella enterica subsp. enterica serovar Typhimurium var. 5- CFSAN001921 (Prokaryotes > Bacteria > Enterobacteria > Salmonella)
The steps and any description are KEGG's general ones. This genome's genes are matched to them by orthology.
Class: Metabolism > Glycan biosynthesis and metabolism

Reactions:
- di-trans,poly-cis-Undecaprenyl diphosphate => di-trans,poly-cis-Undecaprenyl phosphate. di-trans,poly-cis-Undecaprenyl diphosphate + H2O <=> di-trans,poly-cis-Undecaprenyl phosphate + Orthophosphate (R05627, EC 3.6.1.27). Catalysed by undecaprenyl-diphosphatase: CFSAN001921_00985; undecaprenyl-diphosphatase: CFSAN001921_12680.
- UDP-N-acetyl-D-glucosamine + di-trans,poly-cis-Undecaprenyl phosphate => N-Acetyl-alpha-D-glucosaminyl-diphospho-ditrans,octacis-undecaprenol. UDP-N-acetyl-D-glucosamine + di-trans,poly-cis-Undecaprenyl phosphate <=> N-Acetyl-alpha-D-glucosaminyl-diphospho-ditrans,octacis-undecaprenol + UMP (R12859, EC 2.7.8.33). Catalysed by UDP-GlcNAc:undecaprenyl-phosphate/decaprenyl-phosphate GlcNAc-1-phosphate transferase: CFSAN001921_20840.
